One subsystem of Gut microbiome atlas model msp_0970, a genome-scale metabolic model of Collinsella bouchesdurhonensis (metagenomic species pangenome msp_0970): 3 reactions.
The model file names no subsystems; reactions are grouped by the subsystem or pathway that their identifiers have in BiGG, VMH, KEGG or MetaCyc, so a group may be only a fragment of its pathway.

reaction | equation | compartment | EC | gene rule | PMID
Ammonia:(acceptor) oxidoreductase | NADH + 2 H+ + Hydroxylamine → H2O + NAD + NH3 | cytosol | 1.7.1.10, 1.7.99.1 | - | -
ATP:carbamate phosphotransferase | ADP + Carbamoylphosphate → ATP + H+ + Carbamate | cytosol | 2.7.2.2 | - | -
ethylnitronate:oxygen 2-oxidoreductase (nitrite-forming) | O2 + FMNH2 + Ethylnitronate → H2O + FMN + Acetaldehyde + Nitrite | cytosol | 1.13.12.16 | - | -

Subsystem: Nitrogen metabolism